# Acarbose and validamycin biosynthesis - Brachyspira hyodysenteriae WA1
KEGG pathway bhy00525
Organism: Brachyspira hyodysenteriae WA1 (Prokaryotes > Bacteria > Spirochaetota > Brachyspira)
Genes are placed on KEGG's reference pathway by orthology. The organism may not use every step.
Class: Metabolism > Biosynthesis of other secondary metabolites

[Reactions]
  D-Glucose 1-phosphate => dTDP-glucose. dTTP + D-Glucose 1-phosphate <=> Diphosphate + dTDP-glucose (R02328, EC 2.7.7.24). Catalysed by glucose-1-phosphate thymidylyltransferase: BHWA1_02235, rfbA (BHWA1_02692).
  dTDP-glucose => dTDP-4-oxo-6-deoxy-D-glucose. dTDP-glucose <=> dTDP-4-oxo-6-deoxy-D-glucose + H2O (R06513, EC 4.2.1.46). Catalysed by dTDP-glucose 4,6-dehydratase: rfbB (BHWA1_02691).

[Compounds on the reference map, across all species]
D-Glucose 1-phosphate; dTDP-glucose; dTDP-4-amino-4,6-dideoxy-D-glucose; Acarbose; dTDP-4-oxo-6-deoxy-D-glucose; Validamycin A; 2-epi-5-epi-Valiolone; 2-epi-5-epi-Valiolone 7-phosphate; 5-epi-Valiolone 7-phosphate; 5-epi-Valiolone; 2-Keto-5-epi-valiolone; Valienone; Valienone 7-phosphate; Salbostatin; Cetoniacytone A; Validoxylamine A; alpha-D-Sedoheptulopyranose 7-phosphate; Acarbose 7IV-phosphate; 5-epi-Valiolol 7-phosphate; 1-epi-Valienol 7-phosphate; 1,7-Diphospho-1-epi-valienol; NDP-1-epi-valienol 7-phosphate; dTDP-acarviose-7-phosphate; 1-epi-Valienol 1-phosphate; NDP-1-epi-valienol; Salbostatin 6'-phosphate; Validamine 7-phosphate; Validone 7-phosphate; Validoxylamine A 7'-phosphate; 2-Amino-5-epi-valiolone; 2-Aminovalienone; Cetoniacytone B; Validamycin B; Valienol 1-phosphate; GDP-valienol; Valienol 7-phosphate

[Related pathways]
  Pentose phosphate pathway; Amino sugar and nucleotide sugar metabolism
